Galactose metabolism in Shewanella frigidimarina (strain NCIMB 400)
Subsystem of Path2Models BMID000000140549, a genome-scale metabolic model of Shewanella frigidimarina (strain NCIMB 400). It holds 7 reactions and 11 genes.
The model assigns no subsystems; reactions are grouped by the KEGG pathway of their KEGG reaction, so a group may be only a fragment of its pathway. Arrows are two-way because the pipeline did not curate directions.

1. alpha-D-Glucose 1-phosphate 1,6-phosphomutase (MNXR34277_i), EC 5.4.2.10, 5.4.2.2, 5.4.2.5, 5.4.2.6, 5.4.2.8
   alpha-D-glucose 6-phosphate(2-) ⇌ alpha-D-glucose 1-phosphate(2-)  (intracellular)
   Genes: pgm or MetaCyc_GIXS_2234_MONOMER or MetaCyc_GIXS_1984_MONOMER
   KEGG R00959

2. UTP:alpha-D-glucose-1-phosphate uridylyltransferase (MNXR37123_i), EC 2.7.7.9
   H(+) + diphosphate(3-) + UDP-D-glucose(2-) ⇌ H(+) + UTP (3-) + alpha-D-glucose 1-phosphate(2-)  (intracellular)
   Genes: galU or galU or MetaCyc_GIXS_1441_MONOMER or MetaCyc_GIXS_2934_MONOMER
   KEGG R00289

3. UDP-glucose:alpha-D-galactose-1-phosphate uridylyltransferase (MNXR56013_i), EC 2.7.7.12
   alpha-D-galactose 1-phosphate(2-) + UDP-D-glucose(2-) ⇌ alpha-D-glucose 1-phosphate(2-) + UDP-alpha-D-galactose  (intracellular)
   KEGG R00955

4. UDP-glucose 4-epimerase (MNXR55998_i), EC 5.1.3.2
   UDP-D-glucose(2-) ⇌ UDP-alpha-D-galactose  (intracellular)
   Genes: galE or MetaCyc_GIXS_1379_MONOMER
   KEGG R00291

5. UDP-D-galactopyranose furanomutase (MNXR55999_i), EC 5.4.99.9
   UDP-alpha-D-galactose ⇌ UDP-alpha-D-galactofuranose  (intracellular)
   KEGG R00505

6. sucrose glucohydrolase (MNXR55928_i), EC 3.2.1.10, 3.2.1.20, 3.2.1.26, 3.2.1.48
   sucrose + H2O ⇌ beta-D-fructofuranose + D-glucopyranose  (intracellular)
   Genes: SFRI_RS09140 or SFRI_RS09195
   KEGG R00801, R06087

7. ATP:D-galactose 1-phosphotransferase (MNXR32659_i), EC 2.7.1.6
   H(+) + alpha-D-galactose 1-phosphate(2-) + ADP ⇌ ATP + D-galactopyranose  (intracellular)
   Genes: galK
   KEGG R01092